Transport in Latilactobacillus curvatus
Subsystem of Latilactobacillus_curvatus_ELA204093__testmultiplegenomes.RAST.fbamodel (TheMEMOLab/SalmonMicrobialGenomeAtlas_SMGA), a genome-scale metabolic model of Latilactobacillus curvatus. It holds 118 reactions and 97 genes.
The model file names no subsystems; reactions are grouped by the subsystem or pathway that their identifiers have in BiGG, VMH, KEGG or MetaCyc, so a group may be only a fragment of its pathway.

1. phosphate transporting ATPase (rxn05145_c0), EC 3.6.3.27, 3.A.1.7.-, 7.3.2.1
   H2O [cytosol_0] + ATP [cytosol_0] + Phosphate [extracellular_0] → ADP [cytosol_0] + 2 Phosphate [cytosol_0] + H+ [cytosol_0]
   Genes: (Latilactobacillus_curvatus_ELA204093__testmultiplegenomes.RAST.CDS.885 or Latilactobacillus_curvatus_ELA204093__testmultiplegenomes.RAST.CDS.255) or Latilactobacillus_curvatus_ELA204093__testmultiplegenomes.RAST.CDS.886 or (Latilactobacillus_curvatus_ELA204093__testmultiplegenomes.RAST.CDS.888 or Latilactobacillus_curvatus_ELA204093__testmultiplegenomes.RAST.CDS.889) or (Latilactobacillus_curvatus_ELA204093__testmultiplegenomes.RAST.CDS.199 or Latilactobacillus_curvatus_ELA204093__testmultiplegenomes.RAST.CDS.1346 or Latilactobacillus_curvatus_ELA204093__testmultiplegenomes.RAST.CDS.1507) or Latilactobacillus_curvatus_ELA204093__testmultiplegenomes.RAST.CDS.887

2. D glucose transport via PEP Pyr PTS (rxn05226_c0)
   D-Glucose [extracellular_0] + Phosphoenolpyruvate [cytosol_0] → Pyruvate [cytosol_0] + D-glucose-6-phosphate [cytosol_0]
   Genes: Latilactobacillus_curvatus_ELA204093__testmultiplegenomes.RAST.CDS.1823 or Latilactobacillus_curvatus_ELA204093__testmultiplegenomes.RAST.CDS.1824

3. salicin transport via PEP:Pyr PTS (rxn05647_c0)
   Phosphoenolpyruvate [cytosol_0] + Salicin [extracellular_0] ⇌ Pyruvate [cytosol_0] + Salicin-6P [cytosol_0]
   Genes: Latilactobacillus_curvatus_ELA204093__testmultiplegenomes.RAST.CDS.1823

4. D-glucosamine transport via PEP:Pyr PTS (rxn05569_c0)
   Phosphoenolpyruvate [cytosol_0] + GLUM [extracellular_0] ⇌ Pyruvate [cytosol_0] + D-Glucosamine phosphate [cytosol_0]
   Genes: Latilactobacillus_curvatus_ELA204093__testmultiplegenomes.RAST.CDS.1823

5. D-fructose transport via PEP:Pyr PTS (rxn05560_c0)
   Phosphoenolpyruvate [cytosol_0] + D-Fructose [extracellular_0] ⇌ Pyruvate [cytosol_0] + D-fructose-1-phosphate [cytosol_0]
   Genes: Latilactobacillus_curvatus_ELA204093__testmultiplegenomes.RAST.CDS.1223 or Latilactobacillus_curvatus_ELA204093__testmultiplegenomes.RAST.CDS.1823 or Latilactobacillus_curvatus_ELA204093__testmultiplegenomes.RAST.CDS.1223 or Latilactobacillus_curvatus_ELA204093__testmultiplegenomes.RAST.CDS.1223

6. mannitol transport via PEP:Pyr PTS (rxn05617_c0)
   Phosphoenolpyruvate [cytosol_0] + D-Mannitol [extracellular_0] ⇌ Pyruvate [cytosol_0] + D-mannitol-1-phosphate [cytosol_0]
   Genes: Latilactobacillus_curvatus_ELA204093__testmultiplegenomes.RAST.CDS.1823

7. maltose transport via PEP:Pyr PTS (rxn05607_c0)
   Phosphoenolpyruvate [cytosol_0] + Maltose [extracellular_0] ⇌ Pyruvate [cytosol_0] + maltose-6-phosphate [cytosol_0]
   Genes: Latilactobacillus_curvatus_ELA204093__testmultiplegenomes.RAST.CDS.1823

8. sucrose transport via PEP:Pyr PTS (rxn05655_c0)
   Phosphoenolpyruvate [cytosol_0] + Sucrose [extracellular_0] ⇌ Pyruvate [cytosol_0] + 6-Phosphosucrose [cytosol_0]
   Genes: Latilactobacillus_curvatus_ELA204093__testmultiplegenomes.RAST.CDS.1823

9. Galactitol transport via PEP:Pyr PTS (rxn05567_c0)
   Phosphoenolpyruvate [cytosol_0] + Dulcose [extracellular_0] ⇌ Pyruvate [cytosol_0] + Galactitol 1-phosphate [cytosol_0]
   Genes: Latilactobacillus_curvatus_ELA204093__testmultiplegenomes.RAST.CDS.1823 or Latilactobacillus_curvatus_ELA204093__testmultiplegenomes.RAST.CDS.1133

10. N-Acetyl-D-glucosamine transport via PEP:Pyr PTS (rxn05485_c0)
   Phosphoenolpyruvate [cytosol_0] + N-Acetyl-D-glucosamine [extracellular_0] ⇌ Pyruvate [cytosol_0] + N-Acetyl-D-glucosamine 6-phosphate [cytosol_0]
   Genes: Latilactobacillus_curvatus_ELA204093__testmultiplegenomes.RAST.CDS.1823 and Latilactobacillus_curvatus_ELA204093__testmultiplegenomes.RAST.CDS.1555

11. arbutin transport via PEP:Pyr PTS (rxn05501_c0)
   Phosphoenolpyruvate [cytosol_0] + Ursin [extracellular_0] ⇌ Pyruvate [cytosol_0] + Arbutin-6P [cytosol_0]
   Genes: Latilactobacillus_curvatus_ELA204093__testmultiplegenomes.RAST.CDS.1823

12. D-sorbitol transport via PEP:Pyr PTS (periplasm) (rxn09242_c0)
   Phosphoenolpyruvate [cytosol_0] + Sorbitol [extracellular_0] ⇌ Pyruvate [cytosol_0] + Sorbitol 6-phosphate [cytosol_0]
   Genes: Latilactobacillus_curvatus_ELA204093__testmultiplegenomes.RAST.CDS.1823

13. D-mannose transport via PEP:Pyr PTS (rxn05610_c0)
   Phosphoenolpyruvate [cytosol_0] + D-Mannose [extracellular_0] ⇌ Pyruvate [cytosol_0] + D-mannose-6-phosphate [cytosol_0]
   Genes: (Latilactobacillus_curvatus_ELA204093__testmultiplegenomes.RAST.CDS.836 or Latilactobacillus_curvatus_ELA204093__testmultiplegenomes.RAST.CDS.566) or (Latilactobacillus_curvatus_ELA204093__testmultiplegenomes.RAST.CDS.977 and Latilactobacillus_curvatus_ELA204093__testmultiplegenomes.RAST.CDS.1823) or (Latilactobacillus_curvatus_ELA204093__testmultiplegenomes.RAST.CDS.569 or Latilactobacillus_curvatus_ELA204093__testmultiplegenomes.RAST.CDS.977) or Latilactobacillus_curvatus_ELA204093__testmultiplegenomes.RAST.CDS.834 or (Latilactobacillus_curvatus_ELA204093__testmultiplegenomes.RAST.CDS.834 or Latilactobacillus_curvatus_ELA204093__testmultiplegenomes.RAST.CDS.564) or (Latilactobacillus_curvatus_ELA204093__testmultiplegenomes.RAST.CDS.565 or Latilactobacillus_curvatus_ELA204093__testmultiplegenomes.RAST.CDS.835 or Latilactobacillus_curvatus_ELA204093__testmultiplegenomes.RAST.CDS.977)

14. trehalose transport via PEP:Pyr PTS (rxn02005_c0)
   Phosphoenolpyruvate [cytosol_0] + TRHL [extracellular_0] ⇌ Pyruvate [cytosol_0] + Trehalose 6-phosphate [cytosol_0]
   Genes: Latilactobacillus_curvatus_ELA204093__testmultiplegenomes.RAST.CDS.1558 or Latilactobacillus_curvatus_ELA204093__testmultiplegenomes.RAST.CDS.1558 or Latilactobacillus_curvatus_ELA204093__testmultiplegenomes.RAST.CDS.1558 or Latilactobacillus_curvatus_ELA204093__testmultiplegenomes.RAST.CDS.1823

15. cellobiose transport via PEP:Pyr PTS (rxn05518_c0)
   Phosphoenolpyruvate [cytosol_0] + CELB [extracellular_0] ⇌ Pyruvate [cytosol_0] + cellobiose 6-phoshate [cytosol_0]
   Genes: Latilactobacillus_curvatus_ELA204093__testmultiplegenomes.RAST.CDS.738 or (Latilactobacillus_curvatus_ELA204093__testmultiplegenomes.RAST.CDS.725 or Latilactobacillus_curvatus_ELA204093__testmultiplegenomes.RAST.CDS.169 or Latilactobacillus_curvatus_ELA204093__testmultiplegenomes.RAST.CDS.1818 or Latilactobacillus_curvatus_ELA204093__testmultiplegenomes.RAST.CDS.914 or Latilactobacillus_curvatus_ELA204093__testmultiplegenomes.RAST.CDS.208 or Latilactobacillus_curvatus_ELA204093__testmultiplegenomes.RAST.CDS.170 or Latilactobacillus_curvatus_ELA204093__testmultiplegenomes.RAST.CDS.1816 or Latilactobacillus_curvatus_ELA204093__testmultiplegenomes.RAST.CDS.1817 or Latilactobacillus_curvatus_ELA204093__testmultiplegenomes.RAST.CDS.913) or Latilactobacillus_curvatus_ELA204093__testmultiplegenomes.RAST.CDS.1897

16. N-acetylmuramate transport via PEP:Pyr PTS (periplasm) (rxn08048_c0)
   Phosphoenolpyruvate [cytosol_0] + N-Acetylmuramate [extracellular_0] ⇌ Pyruvate [cytosol_0] + MurNAc 6-phosphate [cytosol_0]
   Genes: Latilactobacillus_curvatus_ELA204093__testmultiplegenomes.RAST.CDS.592 or Latilactobacillus_curvatus_ELA204093__testmultiplegenomes.RAST.CDS.592

17. O2 transport via diffusion (rxn05468_c0)
   O2 [extracellular_0] → O2 [cytosol_0]
   Genes: unknown gene

18. CO2 transporter via diffusion (rxn05467_c0)
   CO2 [extracellular_0] ⇌ CO2 [cytosol_0]
   Genes: unknown gene

19. Methane Transport (rxn10471_c0)
   Methane [extracellular_0] ⇌ Methane [cytosol_0]
   Genes: unknown gene

20. Proton sodium antiport (rxn05209_c0)
   2 H+ [cytosol_0] + Na+ [extracellular_0] ⇌ 2 H+ [extracellular_0] + Na+ [cytosol_0]
   Genes: (Latilactobacillus_curvatus_ELA204093__testmultiplegenomes.RAST.CDS.1697 or Latilactobacillus_curvatus_ELA204093__testmultiplegenomes.RAST.CDS.517) or (Latilactobacillus_curvatus_ELA204093__testmultiplegenomes.RAST.CDS.517 or Latilactobacillus_curvatus_ELA204093__testmultiplegenomes.RAST.CDS.1697) or Latilactobacillus_curvatus_ELA204093__testmultiplegenomes.RAST.CDS.1721 or Latilactobacillus_curvatus_ELA204093__testmultiplegenomes.RAST.CDS.193 or Latilactobacillus_curvatus_ELA204093__testmultiplegenomes.RAST.CDS.427 or Latilactobacillus_curvatus_ELA204093__testmultiplegenomes.RAST.CDS.426 or Latilactobacillus_curvatus_ELA204093__testmultiplegenomes.RAST.CDS.428 or Latilactobacillus_curvatus_ELA204093__testmultiplegenomes.RAST.CDS.1843

21. hydrogen transport via diffusion (extracellular to periplasm) (rxn08691_c0)
   H2 [cytosol_0] ⇌ H2 [extracellular_0]
   Genes: unknown gene

22. H2Ot5 (rxn05319_c0)
   H2O [extracellular_0] ⇌ H2O [cytosol_0]
   Genes: unknown gene

23. acetate reversible transport via proton symport (rxn05488_c0), EC 2.A.1.13.-
   Acetate [cytosol_0] + H+ [cytosol_0] → Acetate [extracellular_0] + H+ [extracellular_0]
   Genes: unknown gene

24. L-methionine R-oxide transport via ABC system (rxn05614_c0)
   H2O [cytosol_0] + ATP [cytosol_0] + L-methionine R-oxide [extracellular_0] → ADP [cytosol_0] + Phosphate [cytosol_0] + H+ [cytosol_0] + L-methionine R-oxide [cytosol_0]
   Genes: Latilactobacillus_curvatus_ELA204093__testmultiplegenomes.RAST.CDS.1472 and Latilactobacillus_curvatus_ELA204093__testmultiplegenomes.RAST.CDS.1471

25. Lead (Pb+2) ABC transporter (rxn10344_c0)
   H2O [cytosol_0] + ATP [cytosol_0] + Pb [cytosol_0] → ADP [cytosol_0] + Phosphate [cytosol_0] + H+ [cytosol_0] + Pb [extracellular_0]
   Genes: Latilactobacillus_curvatus_ELA204093__testmultiplegenomes.RAST.CDS.1304 or Latilactobacillus_curvatus_ELA204093__testmultiplegenomes.RAST.CDS.1821

26. Transport of putrescine extracellular (rxn05687_c0)
   H+ [extracellular_0] + Putrescine [extracellular_0] → H+ [cytosol_0] + Putrescine [cytosol_0]
   Genes: Latilactobacillus_curvatus_ELA204093__testmultiplegenomes.RAST.CDS.1712

27. putrescine/ornithine antiporter (periplasm) (rxn09214_c0)
   Ornithine [cytosol_0] + Putrescine [extracellular_0] ⇌ Ornithine [extracellular_0] + Putrescine [cytosol_0]
   Genes: Latilactobacillus_curvatus_ELA204093__testmultiplegenomes.RAST.CDS.1712

28. arginine/ornithine antiporter (periplasm) (rxn08153_c0)
   L-Arginine [extracellular_0] + Ornithine [cytosol_0] ⇌ L-Arginine [cytosol_0] + Ornithine [extracellular_0]
   Genes: Latilactobacillus_curvatus_ELA204093__testmultiplegenomes.RAST.CDS.477 or Latilactobacillus_curvatus_ELA204093__testmultiplegenomes.RAST.CDS.1219

29. ARGt2 (rxn05303_c0)
   L-Arginine [extracellular_0] + H+ [extracellular_0] ⇌ L-Arginine [cytosol_0] + H+ [cytosol_0]
   Genes: unknown gene

30. Cadmium translocating P type ATPase (rxn05516_c0), EC 3.6.3.3, 3.6.3.46, 3.A.3.-.-
   H2O [cytosol_0] + ATP [cytosol_0] + Cd2+ [cytosol_0] → ADP [cytosol_0] + Phosphate [cytosol_0] + H+ [cytosol_0] + Cd2+ [extracellular_0]
   Genes: Latilactobacillus_curvatus_ELA204093__testmultiplegenomes.RAST.CDS.1304 or Latilactobacillus_curvatus_ELA204093__testmultiplegenomes.RAST.CDS.1821

31. D gluconate transport via proton symport reversible (rxn05571_c0)
   H+ [extracellular_0] + GLCN [extracellular_0] ⇌ H+ [cytosol_0] + GLCN [cytosol_0]
   Genes: Latilactobacillus_curvatus_ELA204093__testmultiplegenomes.RAST.CDS.711

32. potassium irreversible transport via proton symporter (rxn05595_c0), EC 2.A.37.-.-
   H+ [extracellular_0] + K+ [extracellular_0] ⇌ H+ [cytosol_0] + K+ [cytosol_0]
   Genes: Latilactobacillus_curvatus_ELA204093__testmultiplegenomes.RAST.CDS.27 or Latilactobacillus_curvatus_ELA204093__testmultiplegenomes.RAST.CDS.1997 or Latilactobacillus_curvatus_ELA204093__testmultiplegenomes.RAST.CDS.1522

33. nonpolar amino acid transporting ATPase (rxn05219_c0), EC 3.6.3.22
   H2O [cytosol_0] + ATP [cytosol_0] + L-Methionine [extracellular_0] → ADP [cytosol_0] + Phosphate [cytosol_0] + L-Methionine [cytosol_0] + H+ [cytosol_0]
   Genes: (Latilactobacillus_curvatus_ELA204093__testmultiplegenomes.RAST.CDS.1471 and Latilactobacillus_curvatus_ELA204093__testmultiplegenomes.RAST.CDS.1472) or Latilactobacillus_curvatus_ELA204093__testmultiplegenomes.RAST.CDS.1473

34. L-methionine reversible transport via proton symport (rxn09672_c0)
   H+ [extracellular_0] + L-Methionine [extracellular_0] ⇌ H+ [cytosol_0] + L-Methionine [cytosol_0]
   Genes: unknown gene

35. Choline ABC transport (rxn05184_c0)
   H2O [cytosol_0] + ATP [cytosol_0] + Choline sulfate [extracellular_0] → ADP [cytosol_0] + Phosphate [cytosol_0] + H+ [cytosol_0] + Choline sulfate [cytosol_0]
   Genes: Latilactobacillus_curvatus_ELA204093__testmultiplegenomes.RAST.CDS.425

36. zinc transport via ABC system (rxn05150_c0), EC 3.A.1.15.-, 7.2.2.s
   H2O [cytosol_0] + ATP [cytosol_0] + Zn2+ [extracellular_0] → ADP [cytosol_0] + Phosphate [cytosol_0] + Zn2+ [cytosol_0] + H+ [cytosol_0]
   Genes: Latilactobacillus_curvatus_ELA204093__testmultiplegenomes.RAST.CDS.694 or Latilactobacillus_curvatus_ELA204093__testmultiplegenomes.RAST.CDS.696 or Latilactobacillus_curvatus_ELA204093__testmultiplegenomes.RAST.CDS.695

37. choline transport via ABC system (rxn05159_c0)
   H2O [cytosol_0] + ATP [cytosol_0] + Choline [extracellular_0] → ADP [cytosol_0] + Phosphate [cytosol_0] + H+ [cytosol_0] + Choline [cytosol_0]
   Genes: Latilactobacillus_curvatus_ELA204093__testmultiplegenomes.RAST.CDS.427 or Latilactobacillus_curvatus_ELA204093__testmultiplegenomes.RAST.CDS.425 or Latilactobacillus_curvatus_ELA204093__testmultiplegenomes.RAST.CDS.426 or Latilactobacillus_curvatus_ELA204093__testmultiplegenomes.RAST.CDS.428

38. choline transport via proton symport (periplasm) (rxn08213_c0)
   H+ [extracellular_0] + Choline [extracellular_0] ⇌ H+ [cytosol_0] + Choline [cytosol_0]
   Genes: Latilactobacillus_curvatus_ELA204093__testmultiplegenomes.RAST.CDS.672

39. L-carnitine outward transport (H+ antiport) (rxn08262_c0)
   H+ [extracellular_0] + Carnitine [extracellular_0] ⇌ H+ [cytosol_0] + Carnitine [cytosol_0]
   Genes: Latilactobacillus_curvatus_ELA204093__testmultiplegenomes.RAST.CDS.672

40. D methionine transport via ABC system (rxn05183_c0), EC 7.4.2.j
   H2O [cytosol_0] + ATP [cytosol_0] + D-Methionine [extracellular_0] → ADP [cytosol_0] + Phosphate [cytosol_0] + H+ [cytosol_0] + D-Methionine [cytosol_0]
   Genes: Latilactobacillus_curvatus_ELA204093__testmultiplegenomes.RAST.CDS.1472 and Latilactobacillus_curvatus_ELA204093__testmultiplegenomes.RAST.CDS.1471

41. Aspartate-H+ symport (rxn05217_c0)
   L-Aspartate [extracellular_0] + H+ [extracellular_0] ⇌ L-Aspartate [cytosol_0] + H+ [cytosol_0]
   Genes: Latilactobacillus_curvatus_ELA204093__testmultiplegenomes.RAST.CDS.833

42. Butyro-betaine ABC transport (rxn05193_c0)
   H2O [cytosol_0] + ATP [cytosol_0] + Butyro-betaine [extracellular_0] → ADP [cytosol_0] + Phosphate [cytosol_0] + H+ [cytosol_0] + Butyro-betaine [cytosol_0]
   Genes: (Latilactobacillus_curvatus_ELA204093__testmultiplegenomes.RAST.CDS.718 or Latilactobacillus_curvatus_ELA204093__testmultiplegenomes.RAST.CDS.366) and (Latilactobacillus_curvatus_ELA204093__testmultiplegenomes.RAST.CDS.365 or Latilactobacillus_curvatus_ELA204093__testmultiplegenomes.RAST.CDS.719) and (Latilactobacillus_curvatus_ELA204093__testmultiplegenomes.RAST.CDS.720 or Latilactobacillus_curvatus_ELA204093__testmultiplegenomes.RAST.CDS.365)

43. Gly-Cys ABC transporters (rxn12848_c0), EC 3.A.1.5.-
   H2O [cytosol_0] + ATP [cytosol_0] + Gly-Cys [extracellular_0] → ADP [cytosol_0] + Phosphate [cytosol_0] + H+ [cytosol_0] + Gly-Cys [cytosol_0]
   Genes: Latilactobacillus_curvatus_ELA204093__testmultiplegenomes.RAST.CDS.1066 or Latilactobacillus_curvatus_ELA204093__testmultiplegenomes.RAST.CDS.1067

44. putrescine transport via ABC system (rxn05163_c0), EC 3.6.3.31
   H2O [cytosol_0] + ATP [cytosol_0] + Putrescine [extracellular_0] → ADP [cytosol_0] + Phosphate [cytosol_0] + H+ [cytosol_0] + Putrescine [cytosol_0]
   Genes: Latilactobacillus_curvatus_ELA204093__testmultiplegenomes.RAST.CDS.1727 or Latilactobacillus_curvatus_ELA204093__testmultiplegenomes.RAST.CDS.1726 or Latilactobacillus_curvatus_ELA204093__testmultiplegenomes.RAST.CDS.1729 or Latilactobacillus_curvatus_ELA204093__testmultiplegenomes.RAST.CDS.1728

45. Xanthine ion-coupled transport (rxn05202_c0), EC 2.A.40.-.-
   H+ [extracellular_0] + XAN [extracellular_0] ⇌ H+ [cytosol_0] + XAN [cytosol_0]
   Genes: Latilactobacillus_curvatus_ELA204093__testmultiplegenomes.RAST.CDS.714 or Latilactobacillus_curvatus_ELA204093__testmultiplegenomes.RAST.CDS.448

46. allantoin transport in via proton symport (rxn05682_c0)
   H+ [extracellular_0] + Allantoin [extracellular_0] ⇌ H+ [cytosol_0] + Allantoin [cytosol_0]
   Genes: Latilactobacillus_curvatus_ELA204093__testmultiplegenomes.RAST.CDS.1571

47. riboflavin transport in via proton symport (rxn05645_c0)
   H+ [extracellular_0] + Riboflavin [extracellular_0] ⇌ H+ [cytosol_0] + Riboflavin [cytosol_0]
   Genes: Latilactobacillus_curvatus_ELA204093__testmultiplegenomes.RAST.CDS.1254

48. L arabinose transport via ABC system (rxn05173_c0)
   H2O [cytosol_0] + ATP [cytosol_0] + L-Arabinose [extracellular_0] → ADP [cytosol_0] + Phosphate [cytosol_0] + H+ [cytosol_0] + L-Arabinose [cytosol_0]
   Genes: Latilactobacillus_curvatus_ELA204093__testmultiplegenomes.RAST.CDS.503

49. cytosine transport in via proton symport (rxn05527_c0)
   H+ [extracellular_0] + Cytosine [extracellular_0] ⇌ H+ [cytosol_0] + Cytosine [cytosol_0]
   Genes: Latilactobacillus_curvatus_ELA204093__testmultiplegenomes.RAST.CDS.1571

50. K plus importing ATPase (rxn08762_c0), EC 3.6.3.10, 3.6.3.12, 7.2.2.d
   H2O [cytosol_0] + ATP [cytosol_0] + K+ [extracellular_0] → ADP [cytosol_0] + Phosphate [cytosol_0] + H+ [cytosol_0] + K+ [cytosol_0]
   Genes: Latilactobacillus_curvatus_ELA204093__testmultiplegenomes.RAST.CDS.1993 or Latilactobacillus_curvatus_ELA204093__testmultiplegenomes.RAST.CDS.1994 or Latilactobacillus_curvatus_ELA204093__testmultiplegenomes.RAST.CDS.1992

51. Thiamine transporter (rxn09657_c0)
   H+ [extracellular_0] + Thiamin [extracellular_0] ⇌ H+ [cytosol_0] + Thiamin [cytosol_0]
   Genes: Latilactobacillus_curvatus_ELA204093__testmultiplegenomes.RAST.CDS.1571

52. Maltose-ABC transport (rxn05170_c0), EC 3.6.3.18, 3.6.3.19, 3.A.1.1.-
   H2O [cytosol_0] + ATP [cytosol_0] + Maltose [extracellular_0] → ADP [cytosol_0] + Phosphate [cytosol_0] + H+ [cytosol_0] + Maltose [cytosol_0]
   Genes: Latilactobacillus_curvatus_ELA204093__testmultiplegenomes.RAST.CDS.503

53. Glycine betaine transport via ABC system (rxn05181_c0), EC 3.A.1.12.-
   H2O [cytosol_0] + ATP [cytosol_0] + BET [extracellular_0] → ADP [cytosol_0] + Phosphate [cytosol_0] + H+ [cytosol_0] + BET [cytosol_0]
   Genes: (Latilactobacillus_curvatus_ELA204093__testmultiplegenomes.RAST.CDS.366 or Latilactobacillus_curvatus_ELA204093__testmultiplegenomes.RAST.CDS.718) or ((Latilactobacillus_curvatus_ELA204093__testmultiplegenomes.RAST.CDS.718 or Latilactobacillus_curvatus_ELA204093__testmultiplegenomes.RAST.CDS.366) and (Latilactobacillus_curvatus_ELA204093__testmultiplegenomes.RAST.CDS.365 or Latilactobacillus_curvatus_ELA204093__testmultiplegenomes.RAST.CDS.719) and (Latilactobacillus_curvatus_ELA204093__testmultiplegenomes.RAST.CDS.365 or Latilactobacillus_curvatus_ELA204093__testmultiplegenomes.RAST.CDS.720))

54. Glycine betaine transport via proton symport reversible (rxn05579_c0), EC 2.A.1.6.-
   H+ [extracellular_0] + BET [extracellular_0] ⇌ H+ [cytosol_0] + BET [cytosol_0]
   Genes: Latilactobacillus_curvatus_ELA204093__testmultiplegenomes.RAST.CDS.672

55. ATP phosphohydrolase ferric ion transporting (rxn05195_c0), EC 3.6.3.30, 7.2.2.e
   H2O [cytosol_0] + ATP [cytosol_0] + fe3 [extracellular_0] → ADP [cytosol_0] + Phosphate [cytosol_0] + H+ [cytosol_0] + fe3 [cytosol_0]
   Genes: unknown gene

56. manganese transport in via proton symport (rxn05618_c0), EC 2.A.55.-.-
   Mn2+ [extracellular_0] + H+ [extracellular_0] → Mn2+ [cytosol_0] + H+ [cytosol_0]
   Genes: Latilactobacillus_curvatus_ELA204093__testmultiplegenomes.RAST.CDS.661 or Latilactobacillus_curvatus_ELA204093__testmultiplegenomes.RAST.CDS.712

57. cobalt (Co+2) transport via diffusion (extracellular to periplasm) (rxn08241_c0)
   Co2+ [cytosol_0] ⇌ Co2+ [extracellular_0]
   Genes: Latilactobacillus_curvatus_ELA204093__testmultiplegenomes.RAST.CDS.548 or Latilactobacillus_curvatus_ELA204093__testmultiplegenomes.RAST.CDS.859 or Latilactobacillus_curvatus_ELA204093__testmultiplegenomes.RAST.CDS.421

58. arsenobetaine transport in via ABC system (rxn05504_c0)
   H2O [cytosol_0] + ATP [cytosol_0] + ARSENOBETAINE [extracellular_0] → ADP [cytosol_0] + Phosphate [cytosol_0] + H+ [cytosol_0] + ARSENOBETAINE [cytosol_0]
   Genes: (Latilactobacillus_curvatus_ELA204093__testmultiplegenomes.RAST.CDS.719 or Latilactobacillus_curvatus_ELA204093__testmultiplegenomes.RAST.CDS.365) and (Latilactobacillus_curvatus_ELA204093__testmultiplegenomes.RAST.CDS.365 or Latilactobacillus_curvatus_ELA204093__testmultiplegenomes.RAST.CDS.720) and (Latilactobacillus_curvatus_ELA204093__testmultiplegenomes.RAST.CDS.718 or Latilactobacillus_curvatus_ELA204093__testmultiplegenomes.RAST.CDS.366)

59. L-methionine S-oxide transport via ABC system (rxn05613_c0)
   H2O [cytosol_0] + ATP [cytosol_0] + L-Methionine S-oxide [extracellular_0] → ADP [cytosol_0] + Phosphate [cytosol_0] + H+ [cytosol_0] + L-Methionine S-oxide [cytosol_0]
   Genes: Latilactobacillus_curvatus_ELA204093__testmultiplegenomes.RAST.CDS.1472 and Latilactobacillus_curvatus_ELA204093__testmultiplegenomes.RAST.CDS.1471

60. Mercury (Hg+2) ABC transporter (periplasm) (rxn08715_c0)
   H2O [cytosol_0] + ATP [cytosol_0] + Hg2+ [cytosol_0] → ADP [cytosol_0] + Phosphate [cytosol_0] + H+ [cytosol_0] + Hg2+ [extracellular_0]
   Genes: Latilactobacillus_curvatus_ELA204093__testmultiplegenomes.RAST.CDS.1304 or Latilactobacillus_curvatus_ELA204093__testmultiplegenomes.RAST.CDS.1821

61. GLUt2 (rxn05297_c0)
   L-Glutamate [extracellular_0] + H+ [extracellular_0] ⇌ L-Glutamate [cytosol_0] + H+ [cytosol_0]
   Genes: Latilactobacillus_curvatus_ELA204093__testmultiplegenomes.RAST.CDS.833

62. monosaccharide transporting ATPase (rxn05160_c0), EC 3.6.3.17
   H2O [cytosol_0] + ATP [cytosol_0] + D-Ribose [extracellular_0] → ADP [cytosol_0] + Phosphate [cytosol_0] + H+ [cytosol_0] + D-Ribose [cytosol_0]
   Genes: Latilactobacillus_curvatus_ELA204093__testmultiplegenomes.RAST.CDS.613 or Latilactobacillus_curvatus_ELA204093__testmultiplegenomes.RAST.CDS.614

63. Crotono-betaine ABC transport (rxn05192_c0)
   H2O [cytosol_0] + ATP [cytosol_0] + crotonobetaine [extracellular_0] → ADP [cytosol_0] + Phosphate [cytosol_0] + H+ [cytosol_0] + crotonobetaine [cytosol_0]
   Genes: (Latilactobacillus_curvatus_ELA204093__testmultiplegenomes.RAST.CDS.365 or Latilactobacillus_curvatus_ELA204093__testmultiplegenomes.RAST.CDS.720) and (Latilactobacillus_curvatus_ELA204093__testmultiplegenomes.RAST.CDS.719 or Latilactobacillus_curvatus_ELA204093__testmultiplegenomes.RAST.CDS.365) and (Latilactobacillus_curvatus_ELA204093__testmultiplegenomes.RAST.CDS.718 or Latilactobacillus_curvatus_ELA204093__testmultiplegenomes.RAST.CDS.366)

64. Biotin ABC transporter (rxn05223_c0)
   H2O [cytosol_0] + ATP [cytosol_0] + BIOT [extracellular_0] → ADP [cytosol_0] + Phosphate [cytosol_0] + H+ [cytosol_0] + BIOT [cytosol_0]
   Genes: Latilactobacillus_curvatus_ELA204093__testmultiplegenomes.RAST.CDS.1458

65. Biotin uptake (rxn09693_c0)
   H+ [extracellular_0] + BIOT [extracellular_0] ⇌ BIOT [cytosol_0] + H+ [cytosol_0]
   Genes: unknown gene

66. ABC type manganese permease complex (rxn05149_c0), EC 3.6.3.35, 3.A.1.15.-, 7.2.2.c
   H2O [cytosol_0] + ATP [cytosol_0] + Mn2+ [extracellular_0] → ADP [cytosol_0] + Phosphate [cytosol_0] + Mn2+ [cytosol_0] + H+ [cytosol_0]
   Genes: Latilactobacillus_curvatus_ELA204093__testmultiplegenomes.RAST.CDS.572 and Latilactobacillus_curvatus_ELA204093__testmultiplegenomes.RAST.CDS.571 and Latilactobacillus_curvatus_ELA204093__testmultiplegenomes.RAST.CDS.570

67. Uracil permease (rxn05197_c0), EC 2.A.40.-.-
   H+ [extracellular_0] + Uracil [extracellular_0] ⇌ H+ [cytosol_0] + Uracil [cytosol_0]
   Genes: Latilactobacillus_curvatus_ELA204093__testmultiplegenomes.RAST.CDS.1571 or Latilactobacillus_curvatus_ELA204093__testmultiplegenomes.RAST.CDS.1324 or Latilactobacillus_curvatus_ELA204093__testmultiplegenomes.RAST.CDS.1324

68. ATP phosphohydrolase polar amino acid importing (rxn05155_c0), EC 3.6.3.21, 7.4.2.1
   H2O [cytosol_0] + ATP [cytosol_0] + L-Glutamine [extracellular_0] → ADP [cytosol_0] + Phosphate [cytosol_0] + L-Glutamine [cytosol_0] + H+ [cytosol_0]
   Genes: Latilactobacillus_curvatus_ELA204093__testmultiplegenomes.RAST.CDS.1851 or Latilactobacillus_curvatus_ELA204093__testmultiplegenomes.RAST.CDS.1851

69. L-glutamine reversible transport via proton symport (rxn09678_c0)
   H+ [extracellular_0] + L-Glutamine [extracellular_0] ⇌ H+ [cytosol_0] + L-Glutamine [cytosol_0]
   Genes: unknown gene

70. Methanol diffusion (rxn10570_c0)
   Methanol [extracellular_0] ⇌ Methanol [cytosol_0]
   Genes: unknown gene

71. Potassium uptake (rxn05206_c0), EC 1.A.1.-.-
   K+ [cytosol_0] → K+ [extracellular_0]
   Genes: Latilactobacillus_curvatus_ELA204093__testmultiplegenomes.RAST.CDS.790

72. D-Glucose-ABC transport (rxn05147_c0), EC 7.5.2.-
   H2O [cytosol_0] + ATP [cytosol_0] + D-Glucose [extracellular_0] → ADP [cytosol_0] + Phosphate [cytosol_0] + D-Glucose [cytosol_0] + H+ [cytosol_0]
   Genes: Latilactobacillus_curvatus_ELA204093__testmultiplegenomes.RAST.CDS.503

73. Chlorideproton antiport (rxn08233_c0)
   H+ [cytosol_0] + 2 Cl- [extracellular_0] ⇌ H+ [extracellular_0] + 2 Cl- [cytosol_0]
   Genes: Latilactobacillus_curvatus_ELA204093__testmultiplegenomes.RAST.CDS.1776 or Latilactobacillus_curvatus_ELA204093__testmultiplegenomes.RAST.CDS.1777

74. L-valine transport in via proton symport (rxn05669_c0)
   L-Valine [extracellular_0] + H+ [extracellular_0] ⇌ H+ [cytosol_0] + L-Valine [cytosol_0]
   Genes: unknown gene

75. L-cysteine reversible transport via proton symport (rxn09690_c0)
   L-Cysteine [extracellular_0] + H+ [extracellular_0] ⇌ H+ [cytosol_0] + L-Cysteine [cytosol_0]
   Genes: unknown gene

76. S adenosylmethionine permease SAM3 (rxn09696_c0)
   S-Adenosyl-L-methionine [extracellular_0] + H+ [extracellular_0] ⇌ S-Adenosyl-L-methionine [cytosol_0] + H+ [cytosol_0]
   Genes: unknown gene

77. L-proline transport in via proton symport (rxn05638_c0)
   L-Proline [extracellular_0] + H+ [extracellular_0] ⇌ L-Proline [cytosol_0] + H+ [cytosol_0]
   Genes: unknown gene

78. L-asparagine transport in via proton symport (rxn05508_c0)
   H+ [extracellular_0] + L-Asparagine [extracellular_0] ⇌ L-Asparagine [cytosol_0] + H+ [cytosol_0]
   Genes: unknown gene

79. Pyridoxal transport (rxn12666_c0)
   Pyridoxal [extracellular_0] ⇌ Pyridoxal [cytosol_0]
   Genes: unknown gene

80. folate transport via proton simport (rxn05255_c0)
   H+ [extracellular_0] + Folate [extracellular_0] ⇌ Folate [cytosol_0] + H+ [cytosol_0]
   Genes: unknown gene

81. PHEt6 (rxn05306_c0), EC 2.A.3.1.-
   H+ [extracellular_0] + L-Phenylalanine [extracellular_0] ⇌ L-Phenylalanine [cytosol_0] + H+ [cytosol_0]
   Genes: unknown gene

82. Branched chain amino acid:H+ symporter (Leucine) (rxn05243_c0)
   H+ [extracellular_0] + L-Leucine [extracellular_0] ⇌ H+ [cytosol_0] + L-Leucine [cytosol_0]
   Genes: unknown gene

83. Cob(1)alamin transport via ABC system (periplasm) (rxn08192_c0), EC 3.6.3.33
   H2O [cytosol_0] + ATP [cytosol_0] + Cbl [extracellular_0] ⇌ Cbl [cytosol_0] + Phosphate [cytosol_0] + ADP [cytosol_0] + H+ [cytosol_0]
   Genes: unknown gene

84. Heme transport via ABC system (rxn05148_c0)
   ATP [cytosol_0] + H2O [cytosol_0] + Heme [extracellular_0] ⇌ Heme [cytosol_0] + Phosphate [cytosol_0] + ADP [cytosol_0] + H+ [cytosol_0]
   Genes: unknown gene

85. L-alanine transport in via proton symport (rxn05496_c0)
   H+ [extracellular_0] + L-Alanine [extracellular_0] ⇌ L-Alanine [cytosol_0] + H+ [cytosol_0]
   Genes: unknown gene

86. Pantothenate reversible transport via proton symport (rxn05308_c0)
   PAN [extracellular_0] + H+ [extracellular_0] ⇌ H+ [cytosol_0] + PAN [cytosol_0]
   Genes: unknown gene

87. SERt2 (rxn05307_c0), EC 2.A.42.-.-
   H+ [extracellular_0] + L-Serine [extracellular_0] ⇌ L-Serine [cytosol_0] + H+ [cytosol_0]
   Genes: unknown gene

88. THRt2 (rxn05300_c0)
   H+ [extracellular_0] + L-Threonine [extracellular_0] ⇌ L-Threonine [cytosol_0] + H+ [cytosol_0]
   Genes: unknown gene

89. TYRt6 (rxn05301_c0), EC 2.A.3.1.-
   H+ [extracellular_0] + L-Tyrosine [extracellular_0] ⇌ L-Tyrosine [cytosol_0] + H+ [cytosol_0]
   Genes: unknown gene

90. glycine transport in/out via proton symport (rxn05582_c0), EC 2.A.3.1.-
   Glycine [extracellular_0] + H+ [extracellular_0] ⇌ H+ [cytosol_0] + Glycine [cytosol_0]
   Genes: unknown gene

91. L-tryptophan transport in via proton symport (rxn05663_c0), EC 2.A.3.1.-
   L-Tryptophan [extracellular_0] + H+ [extracellular_0] ⇌ H+ [cytosol_0] + L-Tryptophan [cytosol_0]
   Genes: unknown gene

92. Nicotinate transport Plasma membrane (rxn05310_c0)
   Niacin [extracellular_0] ⇌ Niacin [cytosol_0]
   Genes: unknown gene

93. HISt2 (rxn05299_c0)
   H+ [extracellular_0] + L-Histidine [extracellular_0] ⇌ H+ [cytosol_0] + L-Histidine [cytosol_0]
   Genes: unknown gene

94. Branched chain amino acid:H+ symporter (Isoleucine) (rxn05244_c0)
   L-Isoleucine [extracellular_0] + H+ [extracellular_0] ⇌ L-Isoleucine [cytosol_0] + H+ [cytosol_0]
   Genes: unknown gene

95. Tetradecanoate transport via proton symport (rxn10163_c0)
   Myristic acid [extracellular_0] + H+ [extracellular_0] → H+ [cytosol_0] + Myristic acid [cytosol_0]
   Genes: unknown gene

96. 4-Hydroxybenzoate transport via proton symport (rxn12549_c0)
   H+ [extracellular_0] + 4-Hydroxybenzoate [extracellular_0] → H+ [cytosol_0] + 4-Hydroxybenzoate [cytosol_0]
   Genes: unknown gene

97. GABA specific permease (rxn09702_c0)
   H+ [extracellular_0] + 5-Aminolevulinate [extracellular_0] → H+ [cytosol_0] + 5-Aminolevulinate [cytosol_0]
   Genes: unknown gene

98. S-Adenosyl-L-homocysteine transporter (rxn13778_c0)
   S-Ribosylhomocysteine [cytosol_0] → S-Ribosylhomocysteine [extracellular_0]
   Genes: unknown gene

99. 1,2 diacylglycerol transport via flipping (periplasm to cytoplasm, n-C18:0) (rxn07917_c0)
   1,2-Diacyl-sn-glycerol dioctadecanoyl [extracellular_0] → 1,2-Diacyl-sn-glycerol dioctadecanoyl [cytosol_0]
   Genes: unknown gene

100. Fatty acid (dodecanoate) transport via facilitated irreversible diffusion (extracellular to periplasm) (rxn08318_c0)
   ddca [extracellular_0] → ddca [cytosol_0]
   Genes: unknown gene

101. Transport of pimelic acid extracellular (rxn10979_c0)
   Pimelate [extracellular_0] → Pimelate [cytosol_0]
   Genes: unknown gene

102. sulfate transport in via proton symport (rxn05651_c0), EC 2.A.53.-.-
   Sulfate [extracellular_0] + H+ [extracellular_0] → Sulfate [cytosol_0] + H+ [cytosol_0]
   Genes: unknown gene

103. calcium transport in/out via proton antiporter (rxn05514_c0), EC 2.A.19.-.-
   H+ [cytosol_0] + Ca2+ [extracellular_0] → Ca2+ [cytosol_0] + H+ [extracellular_0]
   Genes: unknown gene

104. NADH dehydrogenase (demethylmenaquinone-8 & 2.8 protons) (rxn10124_c0), EC 1.6.5.3
   NAD [cytosol_0] + 2.8 H+ [extracellular_0] + 2-Demethylmenaquinol 8 [cytosol_0] → NADH [cytosol_0] + 3.8 H+ [cytosol_0] + 2-Demethylmenaquinone 8 [cytosol_0]
   Genes: unknown gene

105. chorismate transport in/out via proton symport (rxn05519_c0)
   H+ [extracellular_0] + Chorismate [extracellular_0] → H+ [cytosol_0] + Chorismate [cytosol_0]
   Genes: unknown gene

106. Transport of arabinose low affinity extracellular (rxn05499_c0)
   D-Arabinose [extracellular_0] → D-Arabinose [cytosol_0]
   Genes: unknown gene

107. M-diaminopimelic acid ABC transport (periplasm) (rxn08304_c0), EC 7.4.2.-
   meso-2,6-Diaminopimelate [extracellular_0] + ATP [cytosol_0] + H2O [cytosol_0] → ADP [cytosol_0] + H+ [cytosol_0] + meso-2,6-Diaminopimelate [cytosol_0] + Phosphate [cytosol_0]
   Genes: unknown gene

108. ADNt2r (rxn05318_c0)
   Adenosine [extracellular_0] + H+ [extracellular_0] → H+ [cytosol_0] + Adenosine [cytosol_0]
   Genes: unknown gene

109. Copper transporting ATPase (rxn05528_c0), EC 3.6.3.-, 3.6.3.4, 3.A.3.-.-
   H2O [cytosol_0] + ATP [cytosol_0] + Cu2+ [cytosol_0] → ADP [cytosol_0] + Phosphate [cytosol_0] + Cu2+ [extracellular_0] + H+ [cytosol_0]
   Genes: Latilactobacillus_curvatus_ELA204093__testmultiplegenomes.RAST.CDS.1304 or Latilactobacillus_curvatus_ELA204093__testmultiplegenomes.RAST.CDS.1821

110. Copper transport via ABC system (rxn10481_c0)
   H2O [cytosol_0] + ATP [cytosol_0] + Cu2+ [extracellular_0] → ADP [cytosol_0] + Phosphate [cytosol_0] + Cu2+ [cytosol_0] + H+ [cytosol_0]
   Genes: Latilactobacillus_curvatus_ELA204093__testmultiplegenomes.RAST.CDS.1821 or Latilactobacillus_curvatus_ELA204093__testmultiplegenomes.RAST.CDS.1304

111. cytochrome-c oxidase (2 protons translocated) (rxn14416_c0)
   0.5 O2 [cytosol_0] + Cytochrome-C-red [cytosol_0] + 6 H+ [cytosol_0] → 4 H+ [extracellular_0] + H2O [cytosol_0] + Cytochrome-C-ox [cytosol_0]
   Genes: unknown gene

112. cytochrome-c reductase (menaquinol: 2 protons) (rxn14414_c0)
   Menaquinol 8 [cytosol_0] + 2 Cytochrome-C-ox [cytosol_0] → Menaquinone 8 [cytosol_0] + 2 H+ [extracellular_0] + 2 Cytochrome-C-red [cytosol_0]
   Genes: unknown gene

113. spermidine transport via ABC system (rxn05175_c0), EC 3.6.3.31
   H2O [cytosol_0] + ATP [cytosol_0] + Spermidine [extracellular_0] → ADP [cytosol_0] + Phosphate [cytosol_0] + H+ [cytosol_0] + Spermidine [cytosol_0]
   Genes: Latilactobacillus_curvatus_ELA204093__testmultiplegenomes.RAST.CDS.1727 or Latilactobacillus_curvatus_ELA204093__testmultiplegenomes.RAST.CDS.1726 or Latilactobacillus_curvatus_ELA204093__testmultiplegenomes.RAST.CDS.1729 or Latilactobacillus_curvatus_ELA204093__testmultiplegenomes.RAST.CDS.1728

114. spermidine transport in via proton antiport (rxn05652_c0)
   Spermidine [cytosol_0] + H+ [extracellular_0] ⇌ H+ [cytosol_0] + Spermidine [extracellular_0]
   Genes: unknown gene

115. Mg2 plus importing ATPase (rxn08924_c0), EC 3.6.3.2, 7.2.2.m
   H2O [cytosol_0] + ATP [cytosol_0] + Mg [extracellular_0] → ADP [cytosol_0] + Phosphate [cytosol_0] + H+ [cytosol_0] + Mg [cytosol_0]
   Genes: unknown gene

116. magnesium transport in/out via permease (no H+) (rxn05616_c0), EC 1.A.35.-.-
   Mg [cytosol_0] ⇌ Mg [extracellular_0]
   Genes: Latilactobacillus_curvatus_ELA204093__testmultiplegenomes.RAST.CDS.421 or Latilactobacillus_curvatus_ELA204093__testmultiplegenomes.RAST.CDS.859 or Latilactobacillus_curvatus_ELA204093__testmultiplegenomes.RAST.CDS.548

117. L-lysine transport in via proton symport (periplasm) (rxn08854_c0)
   L-Lysine [extracellular_0] + H+ [extracellular_0] ⇌ L-Lysine [cytosol_0] + H+ [cytosol_0]
   Genes: Latilactobacillus_curvatus_ELA204093__testmultiplegenomes.RAST.CDS.276

118. L lysine transport out via proton antiport reversible (rxn05305_c0)
   L-Lysine [cytosol_0] + H+ [extracellular_0] → L-Lysine [extracellular_0] + H+ [cytosol_0]
   Genes: unknown gene